# Mycolic acid biosynthesis - Chlamydia trachomatis D/SotonD5
KEGG pathway ctro00074
Organism: Chlamydia trachomatis D/SotonD5 (Prokaryotes > Bacteria > Chlamydiota > Chlamydia)
Derived from the reference map by orthology, which does not show that the pathway is active here.
Class: Metabolism > Lipid metabolism

Reactions
* Malonyl-CoA + Acyl-carrier protein => Malonyl-[acyl-carrier protein]. Malonyl-CoA + Acyl-carrier protein <=> CoA + Malonyl-[acyl-carrier protein] (R01626, EC 2.3.1.39). Catalysed by [acyl-carrier-protein] S-malonyltransferase: SOTOND5_00247.
* Apo-[acyl-carrier protein] => Acyl-carrier protein. CoA + Apo-[acyl-carrier protein] <=> Adenosine 3',5'-bisphosphate + Acyl-carrier protein (R01625, EC 2.7.8.7). Catalysed by holo-[acyl-carrier protein] synthase: SOTOND5_00102.

Other genes on the map
* SOTOND5_00245: acyl carrier protein [K02078]
